Path2Models BMID000000141407: Amino sugar and nucleotide sugar metabolism
Organism: Nitrosomonas europaea (strain ATCC 19718 / NBRC 14298)
35 reactions and 45 genes.
The model assigns no subsystems; reactions are grouped by the KEGG pathway of their KEGG reaction, so a group may be only a fragment of its pathway. Arrows are two-way because the pipeline did not curate directions.

1. UDP-glucose 4-epimerase (MNXR55998_i), EC 5.1.3.2
   UDP-D-glucose(2-) <-> UDP-alpha-D-galactose  (intracellular)
   Genes: NE0679 or NE1689 or MetaCyc_GJNO_519_MONOMER or MetaCyc_GJNO_699_MONOMER or MetaCyc_GJNO_1720_MONOMER
   KEGG R00291

2. UDP-glucose:alpha-D-galactose-1-phosphate uridylyltransferase (MNXR56013_i), EC 2.7.7.12
   alpha-D-galactose 1-phosphate(2-) + UDP-D-glucose(2-) <-> alpha-D-glucose 1-phosphate(2-) + UDP-alpha-D-galactose  (intracellular)
   KEGG R00955

3. alpha-D-Glucose 1-phosphate 1,6-phosphomutase (MNXR34277_i), EC 5.4.2.10, 5.4.2.2, 5.4.2.5, 5.4.2.6, 5.4.2.8
   alpha-D-glucose 6-phosphate(2-) <-> alpha-D-glucose 1-phosphate(2-)  (intracellular)
   Genes: NE1895 or MetaCyc_GJNO_1931_MONOMER
   KEGG R00959

4. UTP:alpha-D-glucose-1-phosphate uridylyltransferase (MNXR37123_i), EC 2.7.7.9
   H(+) + diphosphate(3-) + UDP-D-glucose(2-) <-> H(+) + UTP (3-) + alpha-D-glucose 1-phosphate(2-)  (intracellular)
   Genes: NE1382 or NE1383 or MetaCyc_GJNO_1412_MONOMER or MetaCyc_GJNO_1413_MONOMER
   KEGG R00289

5. ATP:alpha-D-glucose-1-phosphate adenylyltransferase (MNXR33815_i), EC 2.7.7.27
   H(+) + ATP + alpha-D-glucose 1-phosphate(2-) <-> diphosphate(3-) + ADP-D-glucose  (intracellular)
   Genes: NE2030 or MetaCyc_GJNO_183_MONOMER or MetaCyc_GJNO_198_MONOMER or MetaCyc_GJNO_2069_MONOMER
   KEGG R00948

6. GTP:alpha-D-mannose-1-phosphate guanylyltransferase (MNXR3412_i), EC 2.7.7.13
   H(+) + GTP + alpha-D-mannose 1-phosphate(2-) <-> diphosphate(3-) + GDP-alpha-D-mannose  (intracellular)
   Genes: NE2250
   KEGG R00885

7. GDP:D-mannose-1-phosphate guanylyltransferase (MNXR55693_i), EC 2.7.7.22
   H(+) + GDP-alpha-D-mannose + phosphate <-> H(+) + GDP(2-) + alpha-D-mannose 1-phosphate(2-)  (intracellular)
   Genes: NE2250 or MetaCyc_GJNO_2294_MONOMER
   KEGG R00883

8. D-mannose 6-phosphate 1,6-phosphomutase (MNXR4351_i), EC 5.4.2.8
   alpha-D-mannose 1-phosphate(2-) <-> D-mannopyranose 6-phosphate(2-)  (intracellular)
   Genes: NE1895
   KEGG R01818

9. D-mannose-6-phosphate aldose-ketose-isomerase (MNXR35641_i), EC 5.3.1.8
   beta-D-fructofuranose 6-phosphate(2-) <-> D-mannopyranose 6-phosphate(2-)  (intracellular)
   Genes: NE2250
   KEGG R00772, R01819

10. GDP-D-mannose:NAD+ 6-oxidoreductase (MNXR6837_i), EC 1.1.1.132
   H2O + 2 NAD(+) + GDP-alpha-D-mannose <-> 3 H(+) + 2 NADH(2-) + GDP-D-mannuronate  (intracellular)
   Genes: MetaCyc_GJNO_2321_MONOMER
   KEGG R00880

11. UDP-glucose:NAD+ 6-oxidoreductase (MNXR24865_i), EC 1.1.1.22
   H2O + UDP-D-glucose(2-) + 2 NAD(+) <-> 3 H(+) + 2 NADH(2-) + UDP-alpha-D-glucuronate(3-)  (intracellular)
   Genes: NE1343 or MetaCyc_GJNO_2321_MONOMER or MetaCyc_GJNO_1373_MONOMER
   KEGG R00286

12. UDP-N-acetylmuramate:NADP+ oxidoreductase (MNXR56251_i), EC 1.1.1.158
   H(+) + NADH(2-) + UDP-N-acetyl-3-O-(1-carboxylatovinyl)-alpha-D-glucosamine <-> UDP-N-acetyl-alpha-D-muramate + NAD(+)  (intracellular)
   Genes: NE0993
   KEGG R03191

13. R06894 (MNXR60312_i), EC 1.1.1.-
   H2O + 2 NAD(+) + UDP-N-acetyl-alpha-D-galactosamine <-> 2 H(+) + H(+) + 2 NADH(2-) + UDP-N-2-acetamido-2-deoxy-alpha-D-glucuronate  (intracellular)
   Genes: NE2276
   KEGG R06894

14. CDP-4-dehydro-3,6-dideoxy-D-glucose:NAD+ 3-oxydoreductase (MNXR15326_i), EC 1.17.1.1
   H(+) + NADH(2-) + CDP-4-dehydro-6-deoxy-D-glucose(2-) <-> CDP-4-dehydro-3,6-dideoxy-D-glucose(2-) + H2O + NAD(+)  (intracellular)
   Genes: NE0594
   KEGG R03391

15. CDP-4-dehydro-3,6-dideoxy-D-glucose:NADP+ 3-oxydoreductase (MNXR15327_i), EC 1.17.1.1
   H(+) + CDP-4-dehydro-6-deoxy-D-glucose(2-) + NADPH <-> CDP-4-dehydro-3,6-dideoxy-D-glucose(2-) + H2O + NADP(+)  (intracellular)
   Genes: NE0594
   KEGG R03392

16. UDP-N-acetylmuramate:NADP+ oxidoreductase (MNXR55988_i), EC 1.1.1.158
   H(+) + UDP-N-acetyl-3-O-(1-carboxylatovinyl)-alpha-D-glucosamine + NADPH <-> NADP(+) + UDP-N-acetyl-alpha-D-muramate  (intracellular)
   Genes: NE0993 or MetaCyc_GJNO_1016_MONOMER
   KEGG R03192

17. UDP-glucuronate 4-epimerase (MNXR5459_i), EC 5.1.3.6
   UDP-alpha-D-galacturonate <-> UDP-alpha-D-glucuronate(3-)  (intracellular)
   Genes: NE2277
   KEGG R01385

18. UTP:N-acetyl-alpha-D-glucosamine-1-phosphate uridylyltransferase (MNXR5200_i), EC 2.7.7.23
   H(+) + diphosphate(3-) + UDP-N-acetyl-alpha-D-glucosamine(2-) <-> H(+) + UTP (3-) + N-acetyl-alpha-D-glucosamine 1-phosphate(2-)  (intracellular)
   Genes: NE0208 or MetaCyc_GJNO_216_MONOMER
   KEGG R00416

19. Acetyl-CoA:D-glucosamine-1-phosphate N-acetyltransferase (MNXR2417_i), EC 2.3.1.157
   H(+) + CoA + N-acetyl-alpha-D-glucosamine 1-phosphate(2-) <-> acetyl-CoA(4-) + alpha-D-glucosamine 1-phosphate(1-)  (intracellular)
   Genes: NE0208 or MetaCyc_GJNO_216_MONOMER
   KEGG R05332

20. D-Glucosamine 1-phosphate 1,6-phosphomutase (MNXR4183_i), EC 5.4.2.10, 5.4.2.2
   alpha-D-glucosamine 1-phosphate(1-) <-> 2-ammonio-2-deoxy-D-glucopyranose 6-phosphate(1-)  (intracellular)
   Genes: NE0530 or MetaCyc_GJNO_550_MONOMER
   KEGG R02060

21. L-glutamine:D-fructose-6-phosphate isomerase (deaminating) (MNXR37162_i), EC 2.6.1.16
   L-glutamine zwitterion + beta-D-fructofuranose 6-phosphate(2-) <-> 2-ammonio-2-deoxy-D-glucopyranose 6-phosphate(1-) + L-glutamate  (intracellular)
   Genes: NE0209 or MetaCyc_GJNO_217_MONOMER
   KEGG R00768

22. D-glucosamine-6-phosphate aminohydrolase (ketol isomerizing) (MNXR37125_i), EC 3.5.99.6
   H2O + 2-ammonio-2-deoxy-D-glucopyranose 6-phosphate(1-) <-> NH4(+) + beta-D-fructofuranose 6-phosphate(2-)  (intracellular)
   Genes: NE0209
   KEGG R00765

23. alpha-D-Glucose 6-phosphate ketol-isomerase (MNXR35757_i), EC 5.3.1.9
   beta-D-fructofuranose 6-phosphate(2-) <-> alpha-D-glucose 6-phosphate(2-)  (intracellular)
   Genes: NE2263 or MetaCyc_GJNO_2308_MONOMER
   KEGG R02740

24. ATP:alpha-D-glucose 6-phosphotransferase (MNXR14890_i), EC 2.7.1.1, 2.7.1.2
   H(+) + alpha-D-glucose 6-phosphate(2-) + ADP <-> ATP + alpha-D-glucose  (intracellular)
   Genes: NE1694
   KEGG R01786

25. Polyphosphate:D-glucose 6-phosphotransferase (MNXR14977_i), EC 2.7.1.63
   an oligophosphate + alpha-D-glucose <-> an oligophosphate + alpha-D-glucose 6-phosphate(2-)  (intracellular)
   Genes: NE1694
   KEGG R02189

26. ATP:D-fructose 6-phosphotransferase (MNXR35952_i), EC 2.7.1.1, 2.7.1.4
   H(+) + ADP + beta-D-fructofuranose 6-phosphate(2-) <-> beta-D-fructofuranose + ATP  (intracellular)
   Genes: NE1212
   KEGG R00760, R00867

27. CTP:N-acetylneuraminate cytidylyltransferase (MNXR1223_i), EC 2.7.7.43
   H(+) + diphosphate(3-) + CMP-N-acetyl-beta-neuraminate <-> N-acetylneuraminate + CTP(3-)  (intracellular)
   Genes: NE1569
   KEGG R01117

28. phosphoenolpyruvate:N-acetyl-D-mannosamine C-(1-carboxyvinyl)transferase (phosphate-hydrolysing, 2-carboxy-2-oxoethyl-forming) (MNXR59284_i), EC 2.5.1.56, 4.1.3.19
   H2O + N-acetyl-alpha-D-mannosamine + phosphoenolpyruvate <-> N-acetylneuraminate + phosphate  (intracellular)
   Genes: NE1570
   KEGG R01804

29. CTP:N-glycoloylneuraminate cytidylyltransferase (MNXR15600_i), EC 2.7.7.43
   H(+) + diphosphate(3-) + CMP-N-glycoloyl-beta-neuraminate(2-) <-> N-glycoloylneuraminate + CTP(3-)  (intracellular)
   Genes: NE1569
   KEGG R04215

30. UDP-N-acetyl-D-glucosamine 2-epimerase (MNXR55977_i), EC 3.2.1.-, 3.2.1.183, 5.1.3.14
   H2O + UDP-N-acetyl-alpha-D-glucosamine(2-) <-> H(+) + UDP + N-acetyl-alpha-D-mannosamine  (intracellular)
   Genes: NE0486 or NE2249
   KEGG R00414

31. UDP-N-acetyl-D-glucosamine 2-epimerase (MNXR55976_i), EC 5.1.3.14
   UDP-N-acetyl-alpha-D-glucosamine(2-) <-> UDP-N-acetyl-alpha-D-mannosamine  (intracellular)
   Genes: NE0486 or NE2249 or MetaCyc_GJNO_505_MONOMER or MetaCyc_GJNO_2293_MONOMER
   KEGG R00420

32. Phosphoenolpyruvate:UDP-N-acetyl-D-glucosamine 1-carboxyvinyl-transferase (MNXR55980_i), EC 2.5.1.7
   UDP-N-acetyl-alpha-D-glucosamine(2-) + phosphoenolpyruvate <-> UDP-N-acetyl-3-O-(1-carboxylatovinyl)-alpha-D-glucosamine + phosphate  (intracellular)
   Genes: NE1852 or MetaCyc_GJNO_1888_MONOMER
   KEGG R00660

33. chitobiose N-acetylglucosaminohydrolase (MNXR5635_i), EC 3.2.1.52
   N,N'-diacetylchitobiose + H2O <-> 2 N-acetyl-D-glucosamine  (intracellular)
   Genes: NE2320 or MetaCyc_GJNO_2365_MONOMER
   KEGG R00022, R06141

34. phosphoenolpyruvate:N-acetyl-D-mannosamine-6-phosphate C-(1-carboxyvinyl)transferase (phosphate-hydrolysing, 2-carboxy-2-oxoethyl-forming) (MNXR54955_i), EC 2.5.1.56, 2.5.1.57
   N-acetyl-D-mannosamine-6-phosphate + H2O + phosphoenolpyruvate <-> N-acetylneuraminate-9-phosphate + phosphate  (intracellular)
   Genes: NE1570
   KEGG R04435

35. N-acetylmuramate 6-phosphate hydro-lyase (N-acetyl-D-glucosamine 6-phosphate forming) (MNXR393_i), EC 4.2.1.126
   (R)-lactate + N-acetyl-D-glucosamine 6-phosphate <-> N-acetyl-beta-muramate 6-phosphate + H2O  (intracellular)
   KEGG R08555